AGORA2 Streptococcus agalactiae MRI Z1 200: Xenobiotics metabolism
Organism: Streptococcus agalactiae MRI Z1 200
27 reactions and 21 genes.

1. alcophosphamide:NAD+ oxidoreductase
   Aldophosphamide + H+ + NADH <=> Alcophosphamide + NAD+  (cytosol)
   Genes: SAG0113_RS0102125 or QOR44_RS07990 or SAG0113_RS0102120

2. 2-carboxybenzaldehyde dehydrogenase
   H2O + NAD+ + o-Formylbenzoic acid <=> 2 H+ + NADH + Phthalate  (cytosol)
   Genes: SAG0113_RS0104635 or WP_000542452.1

3. Cyanohydrin benzaldehyde-lyase
   Cyanohydrin <=> hydrogen cyanide + Ketone  (cytosol)
   Genes: WP_000934330.1

4. cis-3-Chloro-2-propene-1-ol:NAD+ oxidoreductase
   cis-3-Chloro-2-propene-1-ol + NAD+ <=> cis-3-Chloroallyl aldehyde + H+ + NADH  (cytosol)
   Genes: SAG0113_RS0102125 or QOR44_RS07990 or SAG0113_RS0102120

5. Cyromazine hydrolase
   Cyclopropylmelamine + H2O + H+ <=> N-Cyclopropylammeline + Ammonium  (cytosol)
   Genes: SAG0113_RS0108740

6. N-Cyclopropylammeline Hydrolase
   N-Cyclopropylammeline + H2O + H+ <=> N-Cyclopropylammelide + Ammonium  (cytosol)
   Genes: SAG0113_RS0108740

7. N-Cyclopropylammelide Hydrolase
   N-Cyclopropylammelide + H2O + H+ <=> Cyanuric acid + Cyclopropylamine  (cytosol)
   Genes: SAG0113_RS0108740

8. Dichloromethane chloride-lyase (chloride-hydrolysing)
   Dichloromethane + H2O <=> 2 Hydrochloric Acid + formaldehyde  (cytosol)
   Genes: WP_000149079.1 or SAG0113_RS0104840

9. formaldehyde:NAD+ oxidoreductase (mycothiol-formylating)
   formaldehyde + Mycothiol + NAD+ <=> H+ + NADH + S-Formylmycothiol  (cytosol)
   Genes: SAG0113_RS0104635 or WP_000542452.1

10. 5-deoxy-5-fluorocytidine aminohydrolase
   5-Deoxy-5-fluorocytidine + H2O + H+ <=> 5-Deoxy-5-fluorouridine + Ammonium  (cytosol)
   Genes: SAG0113_RS0105455

11. N-Formimino-L-aspartate hydroxylase
   N-Formimino-L-aspartate <=> H2O + Imidazolone acetate  (cytosol)
   Genes: SAG0113_RS0109190

12. 5-fluorouridine monophosphate:diphosphate phospho-alpha-D-ribosyl-transferase
   5-Fluorouracil + H+ + 5-Phospho-alpha-D-ribose 1-diphosphate <=> 5-Fluorouridine monophosphate + Diphosphate  (cytosol)
   Genes: WP_000220683.1 or SAG0113_RS0102270

13. 2-Hydroxy-cyclohexan-1-one amidohydrolase
   epsilon-Caprolactam + H2O <=> 6-Aminohexanoate  (cytosol)
   Genes: SAG0113_RS0109190

14. Trichloroethanol:NAD+ Oxidoreductase, EC 1.1.1.1
   Chloral Hydrate + H+ + NADH => Trichloroethanol + H2O + NAD+  (cytosol)
   Genes: SAG0113_RS0102125 or SAG0113_RS0102120 or QOR44_RS07990
   KEGG R07105

15. 4-Hydroxymethylsalicylaldehyde: NAD+ Oxidoreductase
   2-Hydroxy-4-hydroxymethyl-benzaldehyde + H2O + NAD+ <=> 4-Hydroxymethylsalicylate + 2 H+ + NADH  (cytosol)
   Genes: WP_000542452.1 or SAG0113_RS0104635

16. 1-Hydroxy-2-naphthaldehyde: NAD+ Oxidoreductase
   1-Hydroxy-2-naphthaldehyde + H2O + NAD+ <=> 1-Hydroxy-2-naphthoate + 2 H+ + NADH  (cytosol)
   Genes: SAG0113_RS0104635 or WP_000542452.1

17. 4-hydroxy-5-phenyltetrahydro-1,3-oxazin-2-one:NAD+ oxidoreductase
   4-Hydroxy-5-phenyltetrahydro-1,3-oxazin-2-one + NAD+ <=> 5-Phenyl-1,3-oxazinane-2,4-dione + H+ + NADH  (cytosol)
   Genes: QOR44_RS07990 or SAG0113_RS0102120 or SAG0113_RS0102125

18. ATP:5-methyldeoxycytidine-5-phosphate phosphotransferase
   ATP + Deoxy-5-methylcytidylate <=> 5-Methyldeoxycytidine diphosphate + ADP  (cytosol)
   Genes: pyrH

19. 3-Methylsalicylaldehyde: NAD+ Oxidoreductase
   H2O + 2-Hydroxy-3-methylbenzaldehyde + NAD+ <=> 3-Methylsalicylate + 2 H+ + NADH  (cytosol)
   Genes: SAG0113_RS0104635 or WP_000542452.1

20. 1-Naphthaldehyde: NAD+ Oxidoreductase
   1-Naphthaldehyde + H2O + NAD+ <=> alpha-Naphthoic acid + 2 H+ + NADH  (cytosol)
   Genes: SAG0113_RS0104635 or WP_000542452.1

21. 2-Naphthaldehyde: NAD+ Oxidoreductase
   2-Naphthaldehyde + H2O + NAD+ <=> beta-Naphthoic acid + 2 H+ + NADH  (cytosol)
   Genes: WP_000542452.1 or SAG0113_RS0104635

22. 2-phenyl-1,3-propanediol monocarbamate:NAD+ oxidoreductase
   2-Phenyl-1,3-propanediol monocarbamate + NAD+ <=> 3-Carbamoyl-2-phenylpropionaldehyde + H+ + NADH  (cytosol)
   Genes: SAG0113_RS0102125 or QOR44_RS07990 or SAG0113_RS0102120

23. ATP:streptomycin 6-phosphotransferase
   ATP + Streptomycin <=> ADP + Streptomycin 6-phosphate  (cytosol)
   Genes: WP_000909526.1 or SAG0113_RS0107575

24. Triacetolactone lactonohydrolase
   H2O + Triacetate lactone <=> Triacetate  (cytosol)
   Genes: SAG0113_RS0102195

25. trans-3-Chloro-2-propene-1-ol:NAD+ oxidoreductase
   NAD+ + trans-3-Chloro-2-propene-1-ol <=> H+ + NADH + trans-3-Chloroallyl aldehyde  (cytosol)
   Genes: SAG0113_RS0102125 or SAG0113_RS0102120 or QOR44_RS07990

26. 6-thioinosine 5-monophosphate:NAD+ oxidoreductase
   6-Thioinosine 5-monophosphate + H2O + NAD+ <=> 6-Thioxanthine 5-monophosphate + H+ + NADH  (cytosol)
   Genes: guaB

27. ATP:viomycin O-phosphotransferase
   ATP + Viomycin <=> ADP + H+ + O-Phosphoviomycin  (cytosol)
   Genes: WP_000833762.1 or WP_000744288.1 or SAG0113_RS0109685